Tyrosine metabolism in Cutibacterium acnes C1
Subsystem of AGORA2 Cutibacterium acnes C1, a genome-scale metabolic model of Cutibacterium acnes C1, version 2.01. It holds 10 reactions and 19 genes.

1. 3, 4-Dihydroxyphenylethyleneglycol:NAD+ Oxidoreductase, EC 1.1.1.1
   3,4-Dihydroxymandelaldehyde + H+ + NADH <-> 3,4-Dihydroxyphenylethyleneglycol + NAD+  (cytosol)
   Genes: WP_015011407.1 or PAC1_RS02765 or PAC1_RS05535 or WP_002515577.1 or PAC1_RS10290 or PAC1_RS00125

2. 2-hydroxyhepta-2,4-diene-1,7-dioate isomerase, EC 4.1.1.68
   2-Hydroxyhepta-2-4-dienedioate <-> 2-Oxohept-3-ene-1,7-dioate  (cytosol)
   Genes: WP_002516499.1

3. Arogenate dehydrogenase (NAD+), EC 1.3.1.43
   L-Arogenate + NAD+ <-> CO2 + NADH + L-tyrosine  (cytosol)
   Genes: 1234380.3.1304_22.peg

4. Arogenate dehydrogenase (NADP+), EC 1.3.1.78
   L-Arogenate + NADP+ <-> CO2 + NADPH + L-tyrosine  (cytosol)
   Genes: PAC1_RS06215

5. Tyrosine Transaminase, EC 2.6.1.1, 2.6.1.5, 2.6.1.57, 2.6.1.9
   2-Oxoglutarate + L-tyrosine <-> 3-(4-hydroxyphenyl)pyruvate + L-glutamate  (cytosol)
   Genes: 1234380.3.1247_20.peg or 1234380.3.38_17.peg or 1234380.3.951_21.peg or 1234380.3.952_21.peg

6. 4-Hydroxyphenylpyruvate:oxygen oxidoreductase (decarboxylating)
   2 3-(4-hydroxyphenyl)pyruvate + O2 -> 2 4-hydroxyphenylacetate + 2 CO2  (cytosol)
   Genes: WP_002516994.1

7. 3-Maleylpyruvate cis-trans-isomerase
   Maleylpyruvate <-> 3-Fumarylpyruvate  (cytosol)
   Genes: WP_002524421.1

8. PrephenateNADP+ oxidoreductase(decarboxylating), EC 1.3.1.13
   NADP+ + Prephenate -> 3-(4-hydroxyphenyl)pyruvate + CO2 + NADPH  (cytosol)
   Genes: WP_011183816.1

9. ATP:[protein]-L-tyrosine O-phosphotransferase (receptor-type)
   ATP + H+ + Protein tyrosine <-> Protein Tyrosine Phosphate + ADP  (cytosol)
   Genes: WP_002515030.1 or WP_007400874.1

10. Catechol O-Methyltransferase, EC 2.1.1.6
   S-Adenosyl-L-methionine + Tyramine -> N-methyltyraminium + S-Adenosyl-L-homocysteine + H+  (cytosol)
   Genes: PAC1_RS02200

Genes: WP_015011407.1, PAC1_RS02765, PAC1_RS05535, WP_002515577.1, PAC1_RS10290, PAC1_RS00125, WP_002516994.1, WP_002516499.1, 1234380.3.1304_22.peg, PAC1_RS06215, WP_002524421.1, WP_011183816.1, WP_002515030.1, WP_007400874.1, PAC1_RS02200, 1234380.3.1247_20.peg, 1234380.3.38_17.peg, 1234380.3.951_21.peg, 1234380.3.952_21.peg